One subsystem of AGORA2 Enterococcus faecalis UAA702, a genome-scale metabolic model of Enterococcus faecalis UAA702, version 2.01: 12 reactions and 10 genes.

1. aspartate kinase, irreversible
   L-aspartate + ATP → 4-Phospho-L-aspartate + ADP  (cytosol)
   Genes: 1158640.3.296.peg

2. aspartate-semialdehyde dehydrogenase, EC 1.2.1.11
   L-Aspartate 4-semialdehyde + Nicotinamide adenine dinucleotide phosphate + hydrogenphosphate ⇌ 4-Phospho-L-aspartate + proton + Nicotinamide adenine dinucleotide phosphate - reduced  (cytosol)
   Genes: 1158640.3.1078_2.peg

3. glycine cleavage complex, EC 2.1.2.10
   S-Aminomethyldihydrolipoylprotein + 5,6,7,8-Tetrahydrofolate → Dihydrolipolprotein + 5,10-Methylenetetrahydrofolate + Ammonium  (cytosol)
   Genes: unknown gene and UK1_RS15295

4. glycine-cleavage complex, EC 1.8.1.4
   Dihydrolipolprotein + Nicotinamide adenine dinucleotide → proton + Lipoylprotein + Nicotinamide adenine dinucleotide - reduced  (cytosol)
   Genes: (UK1_RS15295 and unknown gene) or (UK1_RS15295 and unknown genes

5. Glycine Hydroxymethyltransferase, Reversible, EC 2.1.2.1
   L-serine + 5,6,7,8-Tetrahydrofolate ⇌ Glycine + Water + 5,10-Methylenetetrahydrofolate  (cytosol)
   Genes: 1158640.3.2274.peg

6. homoserine dehydrogenase (NADH), EC 1.1.1.3
   L-homoserine + Nicotinamide adenine dinucleotide ⇌ L-Aspartate 4-semialdehyde + proton + Nicotinamide adenine dinucleotide - reduced  (cytosol)
   Genes: 1158640.3.2187.peg

7. homoserine dehydrogenase (NADPH), EC 1.1.1.3
   L-homoserine + Nicotinamide adenine dinucleotide phosphate ⇌ L-Aspartate 4-semialdehyde + proton + Nicotinamide adenine dinucleotide phosphate - reduced  (cytosol)
   Genes: 1158640.3.2187.peg

8. homoserine kinase, EC 2.7.1.39
   ATP + L-homoserine → ADP + proton + O-phosphonato-L-homoserine(2-)  (cytosol)
   Genes: 1158640.3.2185_6.peg

9. Threonine Synthase, EC 4.2.3.1
   Water + O-phosphonato-L-homoserine(2-) → hydrogenphosphate + L-threonine  (cytosol)
   Genes: 1158640.3.2186.peg

10. L-Threonine Deaminase, EC 4.3.1.19
   L-threonine → 2-Oxobutanoate + Ammonium  (cytosol)
   Genes: 1158640.3.2301_1.peg

11. 3-Phospho-D-glycerateNAD+ 2-oxidoreductase, EC 1.1.1.95
   3-Phospho-D-glycerate + Nicotinamide adenine dinucleotide ⇌ 3-phosphonatooxypyruvate(3-) + proton + Nicotinamide adenine dinucleotide - reduced  (cytosol)
   Genes: 1158640.3.2797.peg

12. serine-pyruvate aminotransferase, EC 2.6.1.51
   Pyruvate + L-serine ⇌ L-alanine + 3-hydroxypyruvate  (cytosol)
   Genes: UK1_RS17395 and UK1_RS17395

Genes: 1158640.3.1078_2.peg, 1158640.3.296.peg, UK1_RS15295, 1158640.3.2274.peg, 1158640.3.2187.peg, 1158640.3.2185_6.peg, 1158640.3.2797.peg, UK1_RS17395, 1158640.3.2301_1.peg, 1158640.3.2186.peg

Subsystem: Glycine, serine, alanine, and threonine metabolism